One subsystem of AGORA 1.03 Enterobacteriaceae bacterium 9_2_54FAA, a genome-scale metabolic model of Enterobacteriaceae bacterium 9_2_54FAA: 3 reactions and 4 genes.

1. Aminobutyraldehyde Dehydrogenase, EC 1.2.1.-, 1.2.1.19, 1.2.1.3
   4-Aminobutanal + H2O + NAD+ → 4-Aminobutanoate + 2 H+ + NADH  (cytosol)
   Genes: 469613.3.peg.13 or 469613.3.peg.3551 or 469613.3.peg.8

2. 4-Aminobutyraldehyde:nad[c]+ oxidoreductase
   4-Aminobutanal + H2O + NADP+ ⇌ 4-Aminobutanoate + 2 H+ + NADPH  (cytosol)
   Genes: 469613.3.peg.3551

3. Aspartate 1-Decarboxylase, EC 4.1.1.11, 4.1.1.15
   L-aspartate(1-) + H+ → beta-alanine + CO2  (cytosol)
   Genes: 469613.3.peg.1618

Subsystem: beta-Alanine metabolism